Glycine, serine, alanine, and threonine metabolism in Escherichia coli 179100
Subsystem of AGORA2 Escherichia coli 179100, a genome-scale metabolic model of Escherichia coli 179100, version 2.01. It holds 22 reactions and 38 genes.

1. Aminoacetone:Oxygen Oxidoreductase (Deaminating) (Flavin-Containing), EC 1.4.3.21, 1.4.3.4, 1.4.3.6
   ammonioacetone + H2O + O2 => Hydrogen peroxide + methylglyoxal + Ammonium  (cytosol)
   Genes: EC179100_RS17060

2. aspartate kinase, irreversible
   L-aspartate + ATP => 4-Phospho-L-aspartate + ADP  (cytosol)
   Genes: 1125652.3.4441.peg or 1125652.3.4520.peg or 1125652.3.4961.peg

3. aspartate-semialdehyde dehydrogenase, EC 1.2.1.11
   L-Aspartate 4-semialdehyde + NADP+ + phosphate <=> 4-Phospho-L-aspartate + H+ + NADPH  (cytosol)
   Genes: 1125652.3.2555_2.peg or 1125652.3.3837_2.peg

4. choline dehydrogenase, EC 1.1.1.-, 1.1.1.1
   Choline + NAD+ => betaine aldehyde + H+ + NADH  (cytosol)
   Genes: (WP_001159109.1 or EC179100_RS23010) or (EC179100_RS06000 or EC179100_RS17640 or EC179100_RS22925 or EC179100_RS04575 or EC179100_RS16530 or WP_000737352.1 or WP_032305062.1 or EC179100_RS02575)

5. betaine-aldehyde dehydrogenase, EC 1.2.1.8
   betaine aldehyde + H2O + NAD+ => glycine betaine + 2 H+ + NADH  (cytosol)
   Genes: EC179100_RS23005

6. betaine-aldehyde dehydrogenase, EC 1.2.1.8
   betaine aldehyde + H2O + NADP+ => glycine betaine + 2 H+ + NADPH  (cytosol)
   Genes: EC179100_RS23005

7. homoserine dehydrogenase (NADH), EC 1.1.1.3
   L-homoserine + NAD+ <=> L-Aspartate 4-semialdehyde + H+ + NADH  (cytosol)
   Genes: 1125652.3.4441_1.peg or 1125652.3.4961_1.peg

8. homoserine dehydrogenase (NADPH), EC 1.1.1.3
   L-homoserine + NADP+ <=> L-Aspartate 4-semialdehyde + H+ + NADPH  (cytosol)
   Genes: 1125652.3.4441.peg or 1125652.3.4961.peg

9. homoserine kinase, EC 2.7.1.39
   ATP + L-homoserine => ADP + H+ + O-phosphonato-L-homoserine(2-)  (cytosol)
   Genes: 1125652.3.4962_6.peg

10. Threonine Synthase, EC 4.2.3.1
   H2O + O-phosphonato-L-homoserine(2-) => phosphate + L-threonine  (cytosol)
   Genes: 1125652.3.4963.peg

11. Threonine aldolase
   L-threonine => Acetaldehyde + Glycine  (cytosol)
   Genes: 1125652.3.1005.peg

12. glycine-cleavage complex, EC 1.4.4.2
   Glycine + H+ + Lipoylprotein => S-Aminomethyldihydrolipoylprotein + CO2  (cytosol)
   Genes: EC179100_RS09355

13. glycine cleavage complex, EC 2.1.2.10
   S-Aminomethyldihydrolipoylprotein + 5,6,7,8-Tetrahydrofolate => Dihydrolipolprotein + 5,10-Methylenetetrahydrofolate + Ammonium  (cytosol)
   Genes: (EC179100_RS09350 and EC179100_RS09345) or (EC179100_RS11220 or WP_001028614.1)

14. glycine-cleavage complex, EC 1.8.1.4
   Dihydrolipolprotein + NAD+ => H+ + Lipoylprotein + NADH  (cytosol)
   Genes: EC179100_RS23840 or (EC179100_RS09350 and EC179100_RS09355) or (EC179100_RS09350 and unknown genes

15. Glycine Hydroxymethyltransferase, Reversible, EC 2.1.2.1
   L-serine + 5,6,7,8-Tetrahydrofolate <=> Glycine + H2O + 5,10-Methylenetetrahydrofolate  (cytosol)
   Genes: 1125652.3.2938.peg

16. glycine C-acetyltransferase, EC 2.3.1.29
   Acetyl-CoA + Glycine <=> L-2-amino-3-oxobutanoic acid + CoA  (cytosol)
   Genes: 1125652.3.3405_5.peg or 1125652.3.4058_4.peg

17. L-threonine dehydrogenase, EC 1.1.1.103
   NAD+ + L-threonine => L-2-amino-3-oxobutanoic acid + H+ + NADH  (cytosol)
   Genes: 1125652.3.4057.peg

18. L-Threonine Deaminase, EC 4.3.1.19
   L-threonine => 2-Oxobutanoate + Ammonium  (cytosol)
   Genes: 1125652.3.3546_2.peg or 1125652.3.4223_3.peg

19. O-carbamoyl-L-serine ammonia-lyase (decarboxylating; pyruvate-forming)
   H2O + H+ + O-Carbamoyl-L-serine <=> CO2 + 2 Ammonium + Pyruvate  (cytosol)
   Genes: WP_000626410.1

20. 3-Phospho-D-glycerateNAD+ 2-oxidoreductase, EC 1.1.1.95
   3-Phospho-D-glycerate + NAD+ <=> 3-phosphonatooxypyruvate(3-) + H+ + NADH  (cytosol)
   Genes: 1125652.3.3289.peg

21. Phosphoserine Transaminase, EC 2.6.1.52
   3-phosphonatooxypyruvate(3-) + L-glutamate => 2-Oxoglutarate + O-Phospho-L-serine  (cytosol)
   Genes: 1125652.3.1108_2.peg

22. Phosphoserine Phosphatase (L-Serine), EC 3.1.3.3
   H2O + O-Phospho-L-serine => phosphate + L-serine  (cytosol)
   Genes: 1125652.3.4943_4.peg

Genes: EC179100_RS17060, 1125652.3.2555_2.peg, 1125652.3.3837_2.peg, 1125652.3.4441.peg, 1125652.3.4520.peg, 1125652.3.4961.peg, EC179100_RS23005, WP_001159109.1, EC179100_RS23010, EC179100_RS06000, EC179100_RS17640, EC179100_RS22925, EC179100_RS04575, EC179100_RS16530, WP_000737352.1, WP_032305062.1, EC179100_RS02575, EC179100_RS09355, EC179100_RS09350, EC179100_RS09345, EC179100_RS11220, WP_001028614.1, EC179100_RS23840, 1125652.3.2938.peg, 1125652.3.3405_5.peg, 1125652.3.4058_4.peg, 1125652.3.4441_1.peg, 1125652.3.4961_1.peg, 1125652.3.4962_6.peg, WP_000626410.1, 1125652.3.3289.peg, 1125652.3.1108_2.peg, 1125652.3.4943_4.peg, 1125652.3.1005.peg, 1125652.3.4057.peg, 1125652.3.3546_2.peg, 1125652.3.4223_3.peg, 1125652.3.4963.peg